Inorganic Ion Transport and Metabolism in Stenotrophomonas nitritireducens
Subsystem of KBase model GCF_001700965.1, a genome-scale metabolic model of Stenotrophomonas nitritireducens. It holds 8 reactions and 22 genes.
The model file names no subsystems; reactions are grouped by the subsystem or pathway that their identifiers have in BiGG, VMH, KEGG or MetaCyc, so a group may be only a fragment of its pathway.

reaction | equation | compartment | EC | gene rule | PMID
Cadmium-translocating P-type ATPase | H2O [cytosol] + ATP [cytosol] + Cd2+ [cytosol] => ADP [cytosol] + Phosphate [cytosol] + H+ [cytosol] + Cd2+ [extracellular space] | several | 3.6.3.3, 3.6.3.46, 3.A.3.-.- | BCV67_RS11540 and BCV67_RS00165 and BCV67_RS08225 and BCV67_RS00130 and BCV67_RS00090 | -
iron (II) transport via ABC system | H2O [cytosol] + ATP [cytosol] + Fe2+ [extracellular space] => ADP [cytosol] + Phosphate [cytosol] + H+ [cytosol] + Fe2+ [cytosol] | several | - | BCV67_RS18430 | -
phosphate-transporting ATPase | H2O [cytosol] + ATP [cytosol] + Phosphate [extracellular space] <=> ADP [cytosol] + 2 Phosphate [cytosol] + H+ [cytosol] | several | 3.6.3.27, 3.A.1.7.-, 7.3.2.1 | BCV67_RS03080 and BCV67_RS03085 and BCV67_RS08170 and BCV67_RS08175 and BCV67_RS03090 and BCV67_RS03095 and BCV67_RS03075 and BCV67_RS08165 and BCV67_RS08160 | -
K(+)-importing ATPase | H2O [cytosol] + ATP [cytosol] + K+ [extracellular space] => ADP [cytosol] + Phosphate [cytosol] + H+ [cytosol] + K+ [cytosol] | several | 3.6.3.10, 3.6.3.12, 7.2.2.d | BCV67_RS07910 or BCV67_RS07905 or BCV67_RS07915 | -
sulfate-transporting ATPase | H2O [cytosol] + ATP [cytosol] + Sulfate [extracellular space] => ADP [cytosol] + Phosphate [cytosol] + Sulfate [cytosol] + H+ [cytosol] | several | 3.6.3.25 | BCV67_RS14305 and BCV67_RS14300 and BCV67_RS14295 and BCV67_RS14290 | -
ATP phosphohydrolase (ferric-ion-transporting) | H2O [cytosol] + ATP [cytosol] + fe3 [extracellular space] => ADP [cytosol] + Phosphate [cytosol] + H+ [cytosol] + fe3 [cytosol] | several | 3.6.3.30, 7.2.2.e | - | -
Mercury (Hg+2) ABC transporter | H2O [cytosol] + ATP [cytosol] + Hg2+ [cytosol] => ADP [cytosol] + Phosphate [cytosol] + H+ [cytosol] + Hg2+ [extracellular space] | several | - | BCV67_RS11540 and BCV67_RS00165 and BCV67_RS08225 and BCV67_RS00130 and BCV67_RS00090 | -
thiosulfate transport via ABC system | H2O [cytosol] + ATP [cytosol] + H2S2O3 [extracellular space] => ADP [cytosol] + Phosphate [cytosol] + H+ [cytosol] + H2S2O3 [cytosol] | several | 3.6.3.25, 7.3.2.d | BCV67_RS14290 or BCV67_RS14305 | -

Genes: BCV67_RS11540, BCV67_RS00165, BCV67_RS08225, BCV67_RS00130, BCV67_RS00090, BCV67_RS18430, BCV67_RS03080, BCV67_RS03085, BCV67_RS08170, BCV67_RS08175, BCV67_RS03090, BCV67_RS03095, BCV67_RS03075, BCV67_RS08165, BCV67_RS08160, BCV67_RS07910, BCV67_RS07905, BCV67_RS07915, BCV67_RS14305, BCV67_RS14300, BCV67_RS14295, BCV67_RS14290